Biosynthesis of type II polyketide products in Lysinibacillus sphaericus (strain C3-41)
Subsystem of Path2Models BMID000000141813, a genome-scale metabolic model of Lysinibacillus sphaericus (strain C3-41). It holds 1 reaction and 4 genes.
The model assigns no subsystems; reactions are grouped by the KEGG pathway of their KEGG reaction, so a group may be only a fragment of its pathway. Arrows are two-way because the pipeline did not curate directions.

reaction | equation | compartment | EC | gene rule | PMID
FMNH2:NAD+ oxidoreductase | 2 H(+) + NADH(2-) + flavin mononucleotide <=> FMNH2 + NAD(+) | intracellular | 1.5.1.-, 1.5.1.29, 1.5.1.39, 1.5.1.41, 1.5.1.42 | Bsph_0886 or Bsph_1278 or Bsph_3422 or MetaCyc_GJEL_2224_MONOMER | -